One subsystem of filtered-Reactions.tbl (DriesClose/Validation-PaRMMoSaHN), a genome-scale metabolic model of an organism or community that the file does not name: 18 reactions and 3 genes.

reaction | equation | compartment | EC | gene rule | PMID
Octanoyl-[acyl-carrier protein]:malonyl-[acyl-carrier-protein] C-acyltransferase (decarboxylating) | H+ + Octanoyl-ACP + Malonyl-acyl-carrierprotein- → CO2 + 3-oxodecanoyl-acp + ACP | cytosol | 2.3.1.179, 2.3.1.41 | KMAKEL_15480 or KMAKEL_19550 or KMAKEL_19555 | -
Tetradecanoyl-[acyl-carrier protein]:malonyl-[acyl-carrier-protein] C-acyltransferase (decarboxylating) | H+ + Myristoyl-ACP + Malonyl-acyl-carrierprotein- → CO2 + ACP + 3-oxohexadecanoyl-acp | cytosol | 2.3.1.179, 2.3.1.41 | KMAKEL_15480 or KMAKEL_19550 or KMAKEL_19555 | -
dodecanoyl-[acyl-carrier-protein]:malonyl-[acyl-carrier-protein] C-acyltransferase (decarboxylating) | H+ + Dodecanoyl-ACP + Malonyl-acyl-carrierprotein- → CO2 + ACP + 3-oxotetradecanoyl-acp | cytosol | 2.3.1.179, 2.3.1.41 | KMAKEL_15480 or KMAKEL_19550 or KMAKEL_19555 | -
butyryl-[acyl-carrier protein]:malonyl-[acyl-carrier-protein] C-acyltransferase (decarboxylating) | H+ + Butyryl-ACP + Malonyl-acyl-carrierprotein- → CO2 + ACP + 3-Oxohexanoyl-[acp] | cytosol | 2.3.1.179, 2.3.1.41 | KMAKEL_15480 or KMAKEL_19550 or KMAKEL_19555 | -
Decanoyl-[acyl-carrier protein]:malonyl-[acyl-carrier-protein] C-acyltransferase (decarboxylating) | H+ + Decanoyl-ACP + Malonyl-acyl-carrierprotein- → CO2 + ACP + 3-oxododecanoyl-acp | cytosol | 2.3.1.179, 2.3.1.41 | KMAKEL_15480 or KMAKEL_19550 or KMAKEL_19555 | -
hexanoyl-[acyl-carrier protein]:malonyl-[acyl-carrier-protein] C-acyltransferase (decarboxylating) | H+ + Hexanoyl-ACP + Malonyl-acyl-carrierprotein- → CO2 + ACP + 3-oxooctanoyl-acp | cytosol | 2.3.1.179, 2.3.1.41 | KMAKEL_15480 or KMAKEL_19550 or KMAKEL_19555 | -
3-oxoacyl-[acyl-carrier-protein] synthase (n-C12:1) | H+ + Malonyl-acyl-carrierprotein- + cis-dec-3-enoyl-[acyl-carrier protein] → CO2 + ACP + 3-oxo-cis-dodec-5-enoyl-[acyl-carrier protein] | cytosol | 2.3.1.179, 2.3.1.41 | KMAKEL_15480 or KMAKEL_19550 or KMAKEL_19555 | -
3-oxoacyl-[acyl-carrier-protein] synthase (n-C14:1) | H+ + Malonyl-acyl-carrierprotein- + cis-dodec-5-enoyl-[acyl-carrier protein] → CO2 + ACP + 3-oxo-cis-myristol-7-eoyl-[acyl-carrier protein] | cytosol | 2.3.1.179, 2.3.1.41 | KMAKEL_15480 or KMAKEL_19550 or KMAKEL_19555 | -
3-oxoacyl-[acyl-carrier-protein] synthase (n-C16:1) | H+ + Malonyl-acyl-carrierprotein- + Tetradecenoyl-ACP → CO2 + ACP + 3-oxo-cis-palm-9-eoyl-[acyl-carrier protein] | cytosol | 2.3.1.179, 2.3.1.41 | KMAKEL_15480 or KMAKEL_19550 or KMAKEL_19555 | -
3-oxoacyl-[acyl-carrier-protein] synthase (n-C18:0) | H+ + Malonyl-acyl-carrierprotein- + Palmitoyl-ACP → CO2 + ACP + 3-Oxooctadecanoyl-[acyl-carrier protein] | cytosol | 2.3.1.179, 2.3.1.41 | KMAKEL_15480 or KMAKEL_19550 or KMAKEL_19555 | -
3-oxoacyl-[acyl-carrier-protein] synthase (n-C18:1) | H+ + Malonyl-acyl-carrierprotein- + Hexadecenoyl-ACP → CO2 + ACP + 3-oxo-cis-vacc-11-enoyl-[acyl-carrier protein] | cytosol | 2.3.1.179, 2.3.1.41 | KMAKEL_15480 or KMAKEL_19550 or KMAKEL_19555 | -
b-ketoacyl synthetase (Iso-C14:0) | 12 H+ + 8 NADPH + 4 Malonyl-acyl-carrierprotein- + Iso-C6:0 ACP → 4 CO2 + 4 H2O + 8 NADP + 4 ACP + Iso-C14:0 ACP | cytosol | 2.3.1.179, 2.3.1.41 | KMAKEL_15480 or KMAKEL_19550 or KMAKEL_19555 | -
b-ketoacyl synthetase (Iso-C15:0) | 12 H+ + 8 NADPH + 4 Malonyl-acyl-carrierprotein- + Iso-C7:0 ACP → 4 CO2 + 4 H2O + 8 NADP + 4 ACP + iso-C15:0 ACP | cytosol | 2.3.1.179, 2.3.1.41 | KMAKEL_15480 or KMAKEL_19550 or KMAKEL_19555 | -
b-ketoacyl synthetase (C15:0) | 15 H+ + 10 NADPH + 5 Malonyl-acyl-carrierprotein- + Fatty Acid (n-C5:0 ACP) → 5 CO2 + 5 H2O + 10 NADP + 5 ACP + pentadecanoyl-ACP (n-C15:0ACP) | cytosol | 2.3.1.179, 2.3.1.41 | KMAKEL_15480 or KMAKEL_19550 or KMAKEL_19555 | -
b-ketoacyl synthetase (Iso-C16:0) | 15 H+ + 10 NADPH + 5 Malonyl-acyl-carrierprotein- + Iso-C6:0 ACP → 5 CO2 + 5 H2O + 10 NADP + 5 ACP + Iso-C16:0 ACP | cytosol | 2.3.1.179, 2.3.1.41 | KMAKEL_15480 or KMAKEL_19550 or KMAKEL_19555 | -
b-ketoacyl synthetase (C17:0) | 18 H+ + 12 NADPH + 6 Malonyl-acyl-carrierprotein- + Fatty Acid (n-C5:0 ACP) → 6 CO2 + 6 H2O + 12 NADP + 6 ACP + heptadecanoyl-ACP (n-C17:0ACP) | cytosol | 2.3.1.179, 2.3.1.41 | KMAKEL_15480 or KMAKEL_19550 or KMAKEL_19555 | -
MALONYL-ACPDECARBOX-RXN | H+ + Malonyl-acyl-carrierprotein- → CO2 + Acetyl-ACP | cytosol | 2.3.1.179, 2.3.1.41 | KMAKEL_15480 or KMAKEL_19550 or KMAKEL_19555 | -
Acyl-[acyl-carrier-protein]:malonyl-[acyl-carrier-protein] C-acyltransferase (decarboxylating) | H+ + Malonyl-acyl-carrierprotein- + Acetyl-ACP → CO2 + ACP + Acetoacetyl-ACP | cytosol | 2.3.1.179, 2.3.1.41 | KMAKEL_15480 or KMAKEL_19550 or KMAKEL_19555 | -

Genes: KMAKEL_15480, KMAKEL_19550, KMAKEL_19555

Subsystem: PWY-8279